Sulfur metabolism in Actinomyces urogenitalis DSM 15434
Subsystem of AGORA 1.03 Actinomyces urogenitalis DSM 15434, a genome-scale metabolic model of Actinomyces urogenitalis DSM 15434. It holds 4 reactions and 6 genes.

1. Dimethyl sulfoxide reductase (2-demethylmenaquinone) (DMSORdmq)
   2-Demethylmenaquinol 8 [cytosol] + Dimethyl sulfoxide [extracellular space] → 2-Demethylmenaquinone 8 [cytosol] + Dimethyl sulfide [extracellular space] + Water [extracellular space]
   Genes: 525246.3.peg.491 and 525246.3.peg.492 and 525246.3.peg.493 and 525246.3.peg.494

2. Dimethyl sulfoxide reductase (Menaquinol) (DMSORmq)
   Dimethyl sulfoxide [extracellular space] + Menaquinol 8 [cytosol] → Dimethyl sulfide [extracellular space] + Water [extracellular space] + Menaquinone 8 [cytosol]
   Genes: 525246.3.peg.491 and 525246.3.peg.492 and 525246.3.peg.493 and 525246.3.peg.494

3. Thioredoxin reductase (EC 1.8.1.9) (TRDRr)
   proton + Nicotinamide adenine dinucleotide phosphate - reduced + Oxidized thioredoxin ⇌ Nicotinamide adenine dinucleotide phosphate + Reduced thioredoxin  (cytosol)
   Genes: g.1979.peg.9

4. Thiosulfate thiol sulfurtransferase (TSULST)
   2 Reduced glutathione + thiosulfate(2-) ⇌ Oxidized glutathione + Hydrogen sulfide + Sulfite  (cytosol)
   Genes: g.1979.peg.865